# Microbial metabolism in diverse environments - Pseudolabrys taiwanensis (part 2 of 3)
KEGG pathway ptaw01120
Organism: Pseudolabrys taiwanensis (Prokaryotes > Bacteria > Alphaproteobacteria > Pseudolabrys)
Genes are placed on KEGG's reference pathway by orthology. The organism may not use every step.

## Further reactions
  2-Hydroxy-5-methyl-cis,cis-muconic semialdehyde <=> 2-Hydroxy-5-methyl-cis,cis-muconate. 2-Hydroxy-5-methyl-cis,cis-muconic semialdehyde + NAD+ + H2O <=> 2-Hydroxy-5-methyl-cis,cis-muconate + NADH + H+ (R05353, EC 1.2.1.85). Catalysed by aminomuconate-semialdehyde/2-hydroxymuconate-6-semialdehyde dehydrogenase: DW352_08830.
  2-Hydroxy-5-methyl-cis,cis-muconate <=> 2-Oxo-5-methyl-cis-muconate (R05389, EC 5.3.2.6). Catalysed by 4-oxalocrotonate tautomerase: DW352_00405, DW352_03400.
  2-Oxo-5-methyl-cis-muconate <=> 2-Hydroxy-cis-hex-2,4-dienoate. 2-Oxo-5-methyl-cis-muconate <=> 2-Hydroxy-cis-hex-2,4-dienoate + CO2 (R05374, EC 4.1.1.77). Catalysed by 2-oxo-3-hexenedioate decarboxylase: DW352_14620.
  Oxaloacetate + Acetyl-CoA <=> Citrate. Citrate + CoA <=> Acetyl-CoA + H2O + Oxaloacetate (R00351, EC 2.3.3.1). Catalysed by citrate synthase: gltA (DW352_04550), DW352_09490, DW352_24870, DW352_24875.
  Isocitrate <=> Oxalosuccinate. Isocitrate + NADP+ <=> Oxalosuccinate + NADPH + H+ (R01899, EC 1.1.1.42). Catalysed by isocitrate dehydrogenase: DW352_01280, DW352_01285.
  Oxalosuccinate <=> 2-Oxoglutarate. Oxalosuccinate <=> 2-Oxoglutarate + CO2 (R00268, EC 1.1.1.42). Catalysed by isocitrate dehydrogenase: DW352_01280, DW352_01285.
  2-Oxoglutarate <=> L-Glutamate. L-Glutamate + NADP+ + H2O <=> 2-Oxoglutarate + Ammonia + NADPH + H+ (R00248, EC 1.4.1.13). Catalysed by glutamate synthase (NADPH) large chain: DW352_22935; glutamate synthase (NADPH) small chain: DW352_22930.
  5-Oxopentanoate <=> Glutarate. 5-Oxopentanoate + NAD+ + H2O <=> Glutarate + NADH + H+ (R02401, EC 1.2.1.20). Catalysed by succinate-semialdehyde dehydrogenase / glutarate-semialdehyde dehydrogenase: DW352_16335, DW352_20990, DW352_21640.
  Glutarate <=> Glutaryl-CoA. Glutarate + Succinyl-CoA <=> Glutaryl-CoA + Succinate (R13035, EC 2.8.3.-). Catalysed by glutaryl-CoA transferase: DW352_13730.
  Glutaryl-CoA <=> Crotonoyl-CoA. Glutaryl-CoA + Electron-transferring flavoprotein <=> Crotonoyl-CoA + Reduced electron-transferring flavoprotein + CO2 (R02488, EC 1.3.8.6). Catalysed by glutaryl-CoA dehydrogenase: DW352_17305.
  L-Lysine <=> D-Lysine (R00460, EC 5.1.1.10). Catalysed by amino-acid racemase: DW352_16815.
  D-Lysine <=> 6-Amino-2-oxohexanoate (R13034). Catalysed by D-lysine oxidase: DW352_01430.
  trans-Cinnamate <=> cis-3-(3-Carboxyethenyl)-3,5-cyclohexadiene-1,2-diol. trans-Cinnamate + Oxygen + NADH + H+ <=> cis-3-(3-Carboxyethenyl)-3,5-cyclohexadiene-1,2-diol + NAD+ (R06783, EC 1.14.12.19). Catalysed by 3-phenylpropionate/trans-cinnamate dioxygenase ferredoxin reductase component: DW352_12075; 3-phenylpropionate/trans-cinnamate dioxygenase ferredoxin component: DW352_11715, DW352_12355.
  trans-3-Hydroxycinnamate <=> trans-2,3-Dihydroxycinnamate. trans-3-Hydroxycinnamate + Oxygen + NADH + H+ <=> trans-2,3-Dihydroxycinnamate + H2O + NAD+ (R06787, EC 1.14.13.127). Catalysed by 3-(3-hydroxy-phenyl)propionate hydroxylase: DW352_01615, DW352_15530, DW352_20415.
  trans-2,3-Dihydroxycinnamate <=> 2-Hydroxy-6-ketononatrienedioate. trans-2,3-Dihydroxycinnamate + Oxygen <=> 2-Hydroxy-6-ketononatrienedioate (R06788, EC 1.13.11.16). Catalysed by 2,3-dihydroxyphenylpropionate 1,2-dioxygenase: DW352_21470.
  4-Methylbenzyl alcohol <=> p-Tolualdehyde. 4-Methylbenzyl alcohol + NAD+ <=> p-Tolualdehyde + NADH + H+ (R05282, EC 1.1.1.90). Catalysed by aryl-alcohol dehydrogenase: DW352_05505.
  2-Methylbenzyl alcohol <=> 2-Methylbenzaldehyde. 2-Methylbenzyl alcohol + NAD+ <=> 2-Methylbenzaldehyde + NADH + H+ (R05348, EC 1.1.1.90). Catalysed by aryl-alcohol dehydrogenase: DW352_05505.
  3-Methylbenzyl alcohol <=> 3-Methylbenzaldehyde. 3-Methylbenzyl alcohol + NAD+ <=> 3-Methylbenzaldehyde + NADH + H+ (R05347, EC 1.1.1.90). Catalysed by aryl-alcohol dehydrogenase: DW352_05505.
  6-Hydroxypseudooxynicotine <=> 2,6-Dihydroxypseudooxynicotine. 6-Hydroxypseudooxynicotine + Acceptor + H2O <=> 2,6-Dihydroxypseudooxynicotine + Reduced acceptor (R07514, EC 1.5.99.14). Catalysed by 6-hydroxypseudooxynicotine dehydrogenase subunit alpha: DW352_20520; 6-hydroxypseudooxynicotine dehydrogenase subunit gamma: DW352_11640, DW352_15740.
  Acetate <=> Acetyl-CoA. ATP + Acetate + CoA <=> AMP + Diphosphate + Acetyl-CoA (R00235, EC 6.2.1.1). Catalysed by acetyl-CoA synthetase: DW352_15500, acs (DW352_19365).
  Formate + Tetrahydrofolate <=> 10-Formyltetrahydrofolate. Tetrahydrofolate + Formate + ATP <=> ADP + Orthophosphate + 10-Formyltetrahydrofolate (R00943, EC 6.3.4.3). Catalysed by formate--tetrahydrofolate ligase: DW352_22585.
  10-Formyltetrahydrofolate <=> 5,10-Methenyltetrahydrofolate. 5,10-Methenyltetrahydrofolate + H2O <=> 10-Formyltetrahydrofolate + H+ (R01655, EC 3.5.4.9). Catalysed by methylenetetrahydrofolate dehydrogenase (NADP+) / methenyltetrahydrofolate cyclohydrolase: DW352_19540, DW352_21420.
  5,10-Methenyltetrahydrofolate <=> 5,10-Methylenetetrahydrofolate. 5,10-Methylenetetrahydrofolate + NADP+ <=> 5,10-Methenyltetrahydrofolate + NADPH (R01220, EC 1.5.1.5). Catalysed by methylenetetrahydrofolate dehydrogenase (NADP+) / methenyltetrahydrofolate cyclohydrolase: DW352_19540, DW352_21420.
  5,10-Methylenetetrahydrofolate <=> 5-Methyltetrahydrofolate. 5-Methyltetrahydrofolate + NAD+ <=> 5,10-Methylenetetrahydrofolate + NADH + H+ (R07168, EC 1.5.1.54). Catalysed by methylenetetrahydrofolate reductase (NADH): DW352_16290, DW352_17090, metF (DW352_23565).
  (2R)-3-Sulfolactate <=> 3-Sulfopyruvate. (2R)-3-Sulfolactate + NAD+ <=> 3-Sulfopyruvate + NADH + H+ (R07136, EC 1.1.1.337, 1.1.1.37). Catalysed by malate dehydrogenase: mdh; L-2-hydroxycarboxylate dehydrogenase (NAD+): DW352_16320.
  3-Sulfopyruvate <=> Sulfoacetaldehyde. 3-Sulfopyruvate <=> Sulfoacetaldehyde + CO2 (R05774, EC 4.1.1.79). Catalysed by sulfopyruvate decarboxylase subunit alpha: DW352_25630.
  L-Aspartate <=> 4-Phospho-L-aspartate. ATP + L-Aspartate <=> ADP + 4-Phospho-L-aspartate (R00480, EC 2.7.2.4). Catalysed by aspartate kinase: DW352_16905.
  4-Phospho-L-aspartate <=> L-Aspartate 4-semialdehyde. L-Aspartate 4-semialdehyde + Orthophosphate + NADP+ <=> 4-Phospho-L-aspartate + NADPH + H+ (R02291, EC 1.2.1.11). Catalysed by aspartate-semialdehyde dehydrogenase: DW352_19770.
  5-Carboxymethyl-2-hydroxymuconate <=> 5-Carboxy-2-oxohept-3-enedioate (R04379, EC 5.3.3.10). Catalysed by 5-carboxymethyl-2-hydroxymuconate isomerase: DW352_12955.
  p-Cumate <=> cis-2,3-Dihydroxy-2,3-dihydro-p-cumate. p-Cumate + Oxygen + NADH + H+ <=> cis-2,3-Dihydroxy-2,3-dihydro-p-cumate + NAD+ (R05247, EC 1.14.12.25). Catalysed by p-cumate 2,3-dioxygenase ferredoxin component: DW352_11870.
  2,3-Dihydroxy-p-cumate <=> 2-Hydroxy-3-carboxy-6-oxo-7-methylocta-2,4-dienoate. 2,3-Dihydroxy-p-cumate + Oxygen <=> 2-Hydroxy-3-carboxy-6-oxo-7-methylocta-2,4-dienoate (R05248, EC 1.13.11.-). Catalysed by 2,3-dihydroxy-p-cumate/2,3-dihydroxybenzoate 3,4-dioxygenase: DW352_25880, DW352_25885.
  2-Dehydro-3-deoxy-D-gluconate <=> 2-Dehydro-3-deoxy-6-phospho-D-gluconate. ATP + 2-Dehydro-3-deoxy-D-gluconate <=> ADP + 2-Dehydro-3-deoxy-6-phospho-D-gluconate (R01541, EC 2.7.1.45). Catalysed by 2-dehydro-3-deoxygluconokinase: DW352_22700.
  3-Oxopropanoate <=> Acetyl-CoA. 3-Oxopropanoate + CoA + NAD+ <=> Acetyl-CoA + CO2 + NADH + H+ (R00705, EC 1.2.1.18, 1.2.1.27). Catalysed by malonate-semialdehyde dehydrogenase (acetylating) / methylmalonate-semialdehyde dehydrogenase: mmsA (DW352_01690).
  3-Oxopropanoate <=> Acetyl-CoA. 3-Oxopropanoate + CoA + NADP+ <=> Acetyl-CoA + CO2 + NADPH + H+ (R00706, EC 1.2.1.18). Catalysed by malonate-semialdehyde dehydrogenase (acetylating) / methylmalonate-semialdehyde dehydrogenase: mmsA.
  D-Fructose 6-phosphate <=> D-Fructose 1,6-bisphosphate. ATP + D-Fructose 6-phosphate <=> ADP + D-Fructose 1,6-bisphosphate (R00756, EC 2.7.1.11). Catalysed by 6-phosphofructokinase 2: DW352_22270.
  Oxaloacetate <=> Phosphoenolpyruvate. ATP + Oxaloacetate <=> ADP + Phosphoenolpyruvate + CO2 (R00341, EC 4.1.1.49). Catalysed by phosphoenolpyruvate carboxykinase (ATP): DW352_16065.
  Benzyl alcohol <=> Benzaldehyde. Benzyl alcohol + NAD+ <=> Benzaldehyde + NADH + H+ (R01763, EC 1.1.1.90). Catalysed by aryl-alcohol dehydrogenase: DW352_05505.
  Nitrate <=> Nitrite. Nitrate + Hydroquinone <=> Nitrite + Quinone + H2O (R09497, EC 1.7.5.1). Catalysed by nitrate reductase / nitrite oxidoreductase, alpha subunit: DW352_20315; nitrate reductase / nitrite oxidoreductase, beta subunit: narH; nitrate reductase gamma subunit: narI.
  Thiosulfate <=> Tetrathionate. 2 Thiosulfate + 2 Ferricytochrome c <=> Tetrathionate + 2 Ferrocytochrome c (R00029, EC 1.8.2.2). Catalysed by thiosulfate dehydrogenase: DW352_17740.
  Thiosulfate <=> Sulfate. Thiosulfate + 5 H2O + 8 Ferricytochrome c <=> 2 Sulfate + 8 Ferrocytochrome c + 10 H+ (R10151). Catalysed by sulfane dehydrogenase subunit SoxC: soxC (DW352_16120); S-disulfanyl-L-cysteine oxidoreductase SoxD: DW352_16125.
  Anthranilate <=> Catechol. Anthranilate + Oxygen + NADH + H+ <=> Catechol + Ammonia + CO2 + NAD+ (R00823, EC 1.14.12.1). Catalysed by anthranilate 1,2-dioxygenase large subunit: DW352_11680; anthranilate 1,2-dioxygenase small subunit: DW352_09705, DW352_11685.
  Anthranilate <=> Catechol. Anthranilate + Oxygen + NADPH + H+ <=> Catechol + Ammonia + CO2 + NADP+ (R00825, EC 1.14.12.1). Catalysed by anthranilate 1,2-dioxygenase large subunit: DW352_11680; anthranilate 1,2-dioxygenase small subunit: DW352_09705, DW352_11685.
  (Z)-But-2-ene-1,2,3-tricarboxylate <=> (2S,3R)-3-Hydroxybutane-1,2,3-tricarboxylate. (2S,3R)-3-Hydroxybutane-1,2,3-tricarboxylate <=> (Z)-But-2-ene-1,2,3-tricarboxylate + H2O (R04425, EC 4.2.1.99). Catalysed by aconitate hydratase A / 2-methylisocitrate dehydratase: acnA.
  Acetaldehyde <=> Acetate. Acetaldehyde + NAD+ + H2O <=> Acetate + NADH + H+ (R00710, EC 1.2.1.3). Catalysed by alcohol / (R,R)-butanediol / aldehyde dehydrogenase: DW352_17700.
  Glycolate <=> Glyoxylate. Glycolate + Oxygen <=> Glyoxylate + Hydrogen peroxide (R00475, EC 1.1.3.15). Catalysed by glycolate dehydrogenase FAD-linked subunit: DW352_10995; glycolate dehydrogenase FAD-binding subunit: DW352_10980; glycolate dehydrogenase iron-sulfur subunit: DW352_10970, DW352_11295.
  Glycolate <=> Glyoxylate. Glycolate + Acceptor <=> Glyoxylate + Reduced acceptor (R00476, EC 1.1.99.14). Catalysed by glycolate dehydrogenase FAD-linked subunit: DW352_10995; glycolate dehydrogenase FAD-binding subunit: DW352_10980; glycolate dehydrogenase iron-sulfur subunit: DW352_10970, DW352_11295.
  Glycolate <=> Glyoxylate. Glycolate + NAD+ <=> Glyoxylate + NADH + H+ (R00717, EC 1.1.1.26). Catalysed by glyoxylate reductase: DW352_13005, DW352_18795.
  Fumarate + Acetoacetate <=> 4-Fumarylacetoacetate. Acetoacetate + Fumarate <=> 4-Fumarylacetoacetate + H2O (R01364, EC 3.7.1.2). Catalysed by fumarylacetoacetase: fahA (DW352_08385); fumarylacetoacetate (FAA) hydrolase: DW352_01605.
  (S)-Malate <=> Glyoxylate. (S)-Malate + CoA <=> Acetyl-CoA + H2O + Glyoxylate (R00472, EC 2.3.3.9). Catalysed by malate synthase: DW352_05655.
  Pyruvate <=> Phosphoenolpyruvate. ATP + Pyruvate <=> ADP + Phosphoenolpyruvate (R00200, EC 2.7.1.40). Catalysed by pyruvate kinase: pyk (DW352_23220).
  Pyruvate <=> Acetyl-CoA. Pyruvate + CoA + NAD+ <=> Acetyl-CoA + CO2 + NADH + H+ (R00209, EC 1.2.1.104). Catalysed by pyruvate dehydrogenase E1 component subunit alpha: pdhA (DW352_04675); pyruvate dehydrogenase E1 component subunit beta: DW352_04680; pyruvate dehydrogenase E1 component: DW352_16220; dihydrolipoyl dehydrogenase: lpdA (DW352_04690), DW352_20055; pyruvate dehydrogenase E2 component (dihydrolipoyllysine-residue acetyltransferase): DW352_04685, DW352_21000.
  Pyruvate + Succinate semialdehyde <=> 2,4-Dihydroxyhept-2-enedioate. Succinate semialdehyde + Pyruvate <=> 2,4-Dihydroxyhept-2-enedioate (R01647, EC 4.1.2.52). Catalysed by 4-hydroxy-2-oxoheptanedioate aldolase: DW352_01300, DW352_10310.
  Succinate semialdehyde <=> Succinate. Succinate semialdehyde + NAD+ + H2O <=> Succinate + NADH + H+ (R00713, EC 1.2.1.16). Catalysed by succinate-semialdehyde dehydrogenase / glutarate-semialdehyde dehydrogenase: DW352_16335, DW352_20990, DW352_21640.
  Succinate semialdehyde <=> Succinate. Succinate semialdehyde + NADP+ + H2O <=> Succinate + NADPH + H+ (R00714, EC 1.2.1.16, 1.2.1.79). Catalysed by succinate-semialdehyde dehydrogenase / glutarate-semialdehyde dehydrogenase: DW352_16335, DW352_20990, DW352_21640.
  (S)-3-Hydroxybutanoyl-CoA <=> Acetoacetyl-CoA. (S)-3-Hydroxybutanoyl-CoA + NADP+ <=> Acetoacetyl-CoA + NADPH + H+ (R01976, EC 1.1.1.157). Catalysed by 3-hydroxybutyryl-CoA dehydrogenase: DW352_12695, DW352_16495, DW352_22360.
  4-Methylcatechol <=> 3-Methyl-cis,cis-hexadienedioate. 4-Methylcatechol + Oxygen <=> 3-Methyl-cis,cis-hexadienedioate (R05299, EC 1.13.11.1). Catalysed by catechol 1,2-dioxygenase: DW352_23660.
  3-Methyl-cis,cis-hexadienedioate <=> 3-Methylmuconolactone (R09229, EC 5.5.1.1). Catalysed by muconate cycloisomerase: DW352_15230.
  L-Glutamate <=> L-Glutamine. 2 L-Glutamate + NADP+ <=> L-Glutamine + 2-Oxoglutarate + NADPH + H+ (R00114, EC 1.4.1.13). Catalysed by glutamate synthase (NADPH) large chain: DW352_22935; glutamate synthase (NADPH) small chain: DW352_22930.
  L-Glutamate <=> 2-Oxoglutarate. L-Glutamate + NAD+ + H2O <=> 2-Oxoglutarate + Ammonia + NADH + H+ (R00243, EC 1.4.1.2). Catalysed by glutamate dehydrogenase: DW352_19335.
  2-Oxoglutarate <=> Succinyl-CoA. 2-Oxoglutarate + CoA + NAD+ <=> Succinyl-CoA + CO2 + NADH + H+ (R08549, EC 1.2.1.105). Catalysed by 2-oxoglutarate dehydrogenase E1 component: DW352_20040; dihydrolipoyl dehydrogenase: lpdA, DW352_20055; 2-oxoglutarate dehydrogenase E2 component (dihydrolipoamide succinyltransferase): DW352_20045.
  L-Glutamate <=> L-Glutamyl-tRNA(Glu). tRNA(Glu) + L-Glutamate + ATP <=> L-Glutamyl-tRNA(Glu) + Diphosphate + AMP (R05578, EC 6.1.1.17). Catalysed by glutamyl-tRNA synthetase: DW352_04555.
  5-Aminolevulinate <=> Porphobilinogen. 2 5-Aminolevulinate <=> Porphobilinogen + 2 H2O (R00036, EC 4.2.1.24). Catalysed by porphobilinogen synthase: DW352_06815.
  Porphobilinogen <=> Hydroxymethylbilane. 4 Porphobilinogen + H2O <=> Hydroxymethylbilane + 4 Ammonia (R00084, EC 2.5.1.61). Catalysed by hydroxymethylbilane synthase: DW352_19385.
  Hydroxymethylbilane <=> Uroporphyrinogen III. Hydroxymethylbilane <=> Uroporphyrinogen III + H2O (R03165, EC 4.2.1.75). Catalysed by uroporphyrinogen-III synthase: DW352_19390.
  Uroporphyrinogen III <=> Precorrin 2. 2 S-Adenosyl-L-methionine + Uroporphyrinogen III <=> 2 S-Adenosyl-L-homocysteine + Precorrin 2 (R03194, EC 2.1.1.107). Catalysed by uroporphyrin-III C-methyltransferase / precorrin-2 dehydrogenase / sirohydrochlorin ferrochelatase: cobA (DW352_26145).
  Precorrin 2 <=> Sirohydrochlorin. Precorrin 2 + NAD+ <=> Sirohydrochlorin + NADH + H+ (R03947, EC 1.3.1.76). Catalysed by uroporphyrin-III C-methyltransferase / precorrin-2 dehydrogenase / sirohydrochlorin ferrochelatase: cobA.
  3-Phospho-D-glycerate <=> 3-Phosphonooxypyruvate. 3-Phospho-D-glycerate + NAD+ <=> 3-Phosphonooxypyruvate + NADH + H+ (R01513, EC 1.1.1.95). Catalysed by D-3-phosphoglycerate dehydrogenase / 2-oxoglutarate reductase: DW352_12830, DW352_12960.
  D-Ribose 5-phosphate <=> 5-Phospho-alpha-D-ribose 1-diphosphate. ATP + D-Ribose 5-phosphate <=> AMP + 5-Phospho-alpha-D-ribose 1-diphosphate (R01049, EC 2.7.6.1). Catalysed by ribose-phosphate pyrophosphokinase: DW352_09790, DW352_17235, DW352_23725.
  D-Lysine <=> 6-Amino-2-oxohexanoate. D-Lysine + 2-Oxo acid <=> 6-Amino-2-oxohexanoate + D-Amino acid (R02851, EC 2.6.1.21). Catalysed by D-alanine transaminase: DW352_04825.
  L-Serine <=> O-Acetyl-L-serine. L-Serine + Acetyl-CoA <=> O-Acetyl-L-serine + CoA (R00586, EC 2.3.1.30). Catalysed by serine O-acetyltransferase: cysE (DW352_02385).
  Hydrogen sulfide + O-Acetyl-L-serine <=> Acetate + L-Cysteine. O-Acetyl-L-serine + Hydrogen sulfide <=> L-Cysteine + Acetate (R00897, EC 2.5.1.47). Catalysed by cysteine synthase: DW352_04300, cysK (DW352_04695).
  L-Serine <=> 5,10-Methylenetetrahydromethanopterin. L-Serine + 5,6,7,8-Tetrahydromethanopterin <=> 5,10-Methylenetetrahydromethanopterin + Glycine + H2O (R09099, EC 2.1.2.1). Catalysed by glycine hydroxymethyltransferase: DW352_06765.
  2-Phospho-D-glycerate <=> 3-Phospho-D-glycerate (R01518, EC 5.4.2.11). Catalysed by 2,3-bisphosphoglycerate-dependent phosphoglycerate mutase: DW352_17860.
  alpha-D-Glucose 6-phosphate <=> beta-D-Fructose 6-phosphate (R02740, EC 5.3.1.9). Catalysed by glucose-6-phosphate isomerase: DW352_24960.
  Homogentisate <=> 4-Maleylacetoacetate. Homogentisate + Oxygen <=> 4-Maleylacetoacetate (R02519, EC 1.13.11.5). Catalysed by homogentisate 1,2-dioxygenase: DW352_01600.
  4-Maleylacetoacetate <=> 4-Fumarylacetoacetate (R03181, EC 5.2.1.2). Catalysed by maleylacetoacetate isomerase: maiA (DW352_01590), DW352_07320, maiA (DW352_09690), maiA (DW352_13025).
  Benzene-1,2,4-triol <=> 2-Maleylacetate. Benzene-1,2,4-triol + Oxygen <=> 2-Maleylacetate (R03891, EC 1.13.11.37). Catalysed by hydroxyquinol 1,2-dioxygenase: DW352_10805.
  Benzene-1,2,4-triol <=> 3-Hydroxy-cis,cis-muconate. Benzene-1,2,4-triol + Oxygen <=> 3-Hydroxy-cis,cis-muconate (R04061, EC 1.13.11.37). Catalysed by hydroxyquinol 1,2-dioxygenase: DW352_10805.
  2,5-Dihydroxybenzoate <=> Maleylpyruvate. 2,5-Dihydroxybenzoate + Oxygen <=> Maleylpyruvate (R02656, EC 1.13.11.4). Catalysed by gentisate 1,2-dioxygenase: DW352_07160, DW352_10580, gtdA (DW352_11445), DW352_13500.
  3-Fumarylpyruvate <=> Fumarate + Pyruvate. 3-Fumarylpyruvate + H2O <=> Fumarate + Pyruvate (R01085, EC 3.7.1.20). Catalysed by fumarylpyruvate hydrolase: DW352_02190, DW352_26450.
  4-Hydroxybenzoate <=> Phenol. 4-Hydroxybenzoate <=> Phenol + CO2 (R01238, EC 4.1.1.61). Catalysed by flavin prenyltransferase: DW352_25810.
  3,4-Dihydroxybenzoate <=> 3-Carboxy-cis,cis-muconate. 3,4-Dihydroxybenzoate + Oxygen <=> 3-Carboxy-cis,cis-muconate (R01631, EC 1.13.11.3). Catalysed by protocatechuate 3,4-dioxygenase, alpha subunit: pcaG (DW352_17100); protocatechuate 3,4-dioxygenase, beta subunit: pcaH (DW352_17105).
  Formate <=> CO2. Formate + NAD+ <=> H+ + CO2 + NADH (R00519, EC 1.17.1.9). Catalysed by formate dehydrogenase major subunit: fdnG (DW352_11530), DW352_11575, DW352_22630; formate dehydrogenase iron-sulfur subunit: fdxH (DW352_11525), DW352_11580; formate dehydrogenase subunit delta: DW352_11565; formate dehydrogenase subunit gamma: DW352_11520, DW352_11585; formate dehydrogenase beta subunit: DW352_22625.
  p-Benzoquinone <=> 4-Nitrophenol. p-Benzoquinone + Nitrite + NADP+ + H2O <=> 4-Nitrophenol + Oxygen + NADPH + H+ (R05258, EC 1.14.13.167). Catalysed by 4-nitrocatechol/4-nitrophenol 4-monooxygenase: DW352_15325.
  4-Hydroxybenzoate <=> 3,4-Dihydroxybenzoate. 4-Hydroxybenzoate + Oxygen + NADPH + H+ <=> 3,4-Dihydroxybenzoate + NADP+ + H2O (R01298, EC 1.14.13.2). Catalysed by p-hydroxybenzoate 3-monooxygenase: pobA (DW352_07550), DW352_07560.
  Benzoyl-CoA <=> 2,3-Epoxy-2,3-dihydrobenzoyl-CoA. Benzoyl-CoA + NADPH + H+ + Oxygen <=> 2,3-Epoxy-2,3-dihydrobenzoyl-CoA + NADP+ + H2O (R09555, EC 1.14.13.208). Catalysed by benzoyl-CoA 2,3-epoxidase subunit B: boxB (DW352_26120).
  4-Hydroxybenzoate <=> 4-Hydroxybenzoyl-CoA. 4-Hydroxybenzoyl-CoA + H2O <=> 4-Hydroxybenzoate + CoA (R01301, EC 3.1.2.23). Catalysed by 4-hydroxybenzoyl-CoA thioesterase: DW352_04845, DW352_17155, DW352_26125.
  Benzoate <=> Benzoyl-CoA. ATP + Benzoate + CoA <=> AMP + Diphosphate + Benzoyl-CoA (R01422, EC 6.2.1.25). Catalysed by benzoate-CoA ligase: DW352_20895.
  2,3-Dihydroxybenzoate <=> Catechol. 2,3-Dihydroxybenzoate <=> Catechol + CO2 (R00821, EC 4.1.1.46). Catalysed by 2,3-dihydroxybenzoate decarboxylase: DW352_12670.
  2,3-Dihydroxybenzoate <=> 3-Carboxy-2-hydroxymuconate semialdehyde. 2,3-Dihydroxybenzoate + Oxygen <=> 3-Carboxy-2-hydroxymuconate semialdehyde (R01507, EC 1.13.11.14). Catalysed by 2,3-dihydroxy-p-cumate/2,3-dihydroxybenzoate 3,4-dioxygenase: DW352_25880, DW352_25885.
  3-Hydroxybenzoate <=> 2,5-Dihydroxybenzoate. 3-Hydroxybenzoate + Oxygen + NADH + H+ <=> 2,5-Dihydroxybenzoate + NAD+ + H2O (R02589, EC 1.14.13.24). Catalysed by 3-hydroxybenzoate 6-monooxygenase: DW352_05690, DW352_07165, DW352_25270.
  2,3-Dihydroxytoluene <=> 2-Hydroxy-6-keto-2,4-heptadienoate. 2,3-Dihydroxytoluene + Oxygen <=> 2-Hydroxy-6-keto-2,4-heptadienoate (R04089, EC 1.13.11.2). Catalysed by catechol 2,3-dioxygenase: DW352_08915.
  6-Oxo-1,4,5,6-tetrahydronicotinate <=> 2-Formylglutarate. 6-Oxo-1,4,5,6-tetrahydronicotinate + 2 H2O <=> 2-Formylglutarate + Ammonia (R07984, EC 3.5.2.18). Catalysed by enamidase: DW352_09425.
  S-(Hydroxymethyl)glutathione <=> S-Formylglutathione. S-(Hydroxymethyl)glutathione + NAD+ <=> S-Formylglutathione + NADH + H+ (R06983, EC 1.1.1.284). Catalysed by S-(hydroxymethyl)glutathione dehydrogenase / alcohol dehydrogenase: DW352_20235.
  D-Gluconic acid <=> 2-Keto-D-gluconic acid. D-Gluconic acid + FAD <=> 2-Keto-D-gluconic acid + FADH2 (R01741, EC 1.1.99.3). Catalysed by gluconate 2-dehydrogenase alpha chain: DW352_11880, DW352_20200; gluconate 2-dehydrogenase gamma chain: DW352_11875, DW352_20205.
  2-Dehydro-3-deoxy-D-gluconate <=> (4S)-4,6-Dihydroxy-2,5-dioxohexanoate. 2-Dehydro-3-deoxy-D-gluconate + NAD+ <=> (4S)-4,6-Dihydroxy-2,5-dioxohexanoate + NADH + H+ (R01542, EC 1.1.1.127). Catalysed by 2-dehydro-3-deoxy-D-gluconate 5-dehydrogenase: DW352_07640.
  L-Aspartate 4-semialdehyde <=> (2S,4S)-4-Hydroxy-2,3,4,5-tetrahydrodipicolinate. L-Aspartate 4-semialdehyde + Pyruvate <=> (2S,4S)-4-Hydroxy-2,3,4,5-tetrahydrodipicolinate + H2O (R10147, EC 4.3.3.7). Catalysed by 4-hydroxy-tetrahydrodipicolinate synthase: DW352_06035, DW352_06965, DW352_15490, DW352_16805, DW352_17410, DW352_21695.
  2-Oxohept-3-enedioate <=> 2,4-Dihydroxyhept-2-enedioate. 2-Oxohept-3-enedioate + H2O <=> 2,4-Dihydroxyhept-2-enedioate (R04132, EC 4.2.1.-). Catalysed by 2-oxo-hept-3-ene-1,7-dioate hydratase: hpaH (DW352_10315).
  3-Hydroxypimeloyl-CoA <=> 3-Oxopimeloyl-CoA. 3-Hydroxypimeloyl-CoA + NAD+ <=> 3-Oxopimeloyl-CoA + NADH + H+ (R05305, EC 1.1.1.35). Catalysed by 3-hydroxyacyl-CoA dehydrogenase / enoyl-CoA hydratase / 3-hydroxybutyryl-CoA epimerase: DW352_14730; 3-hydroxyacyl-CoA dehydrogenase: DW352_13225.
  Xanthine <=> Urate. Xanthine + NAD+ + H2O <=> Urate + NADH + H+ (R02103, EC 1.17.1.4). Catalysed by xanthine dehydrogenase YagR molybdenum-binding subunit: DW352_26085; xanthine dehydrogenase YagS FAD-binding subunit: DW352_26090; xanthine dehydrogenase YagT iron-sulfur-binding subunit: DW352_26095.
  (S)-Allantoin <=> Allantoate. (S)-Allantoin + H2O <=> Allantoate (R02425, EC 3.5.2.5). Catalysed by allantoinase: DW352_02065.
  Urea <=> HCO3- + Ammonia. Urea + 2 H2O <=> HCO3- + 2 Ammonia (R13420, EC 3.5.1.5). Catalysed by urease subunit alpha: ureC (DW352_26385); urease subunit beta: DW352_26380; urease subunit gamma: DW352_26370.
  Ammonia <=> L-Glutamine. ATP + L-Glutamate + Ammonia <=> ADP + Orthophosphate + L-Glutamine (R00253, EC 6.3.1.2). Catalysed by glutamine synthetase: glnA (DW352_06470), DW352_06510, DW352_17495, DW352_22305.
  Allantoate <=> (S)-Ureidoglycine. Allantoate + H2O <=> (S)-Ureidoglycine + Ammonia + CO2 (R02423, EC 3.5.3.9). Catalysed by allantoate deiminase: DW352_05410.
  Urate <=> 5-Hydroxyisourate. Urate + NADH + H+ + Oxygen <=> 5-Hydroxyisourate + NAD+ + H2O (R09514, EC 1.14.13.113). Catalysed by FAD-dependent urate hydroxylase: DW352_01945.
  Acrylic acid <=> Propenoyl-CoA. Acetyl-CoA + Acrylic acid <=> Acetate + Propenoyl-CoA (R05509, EC 2.8.3.12). Catalysed by glutaconate CoA-transferase, subunit A: DW352_16295; glutaconate CoA-transferase, subunit B: DW352_16300.
  Acrylic acid <=> Acrylamide. Acrylic acid + Ammonia <=> Acrylamide + H2O (R05551, EC 3.5.1.4). Catalysed by amidase: DW352_09220, DW352_20465.
  Acrylamide <=> Acrylonitrile. Acrylamide <=> Acrylonitrile + H2O (R05379, EC 4.2.1.84). Catalysed by nitrile hydratase subunit alpha: nthA (DW352_22815); nitrile hydratase subunit beta: nthB (DW352_22810).
  3'-Phosphoadenylyl sulfate <=> Adenylyl sulfate. 3'-Phosphoadenylyl sulfate + H2O <=> Adenylyl sulfate + Orthophosphate (R00508, EC 3.1.3.7). Catalysed by 3'(2'), 5'-bisphosphate nucleotidase: DW352_12030.
  O-Succinyl-L-homoserine + Hydrogen sulfide <=> L-Homocysteine + Succinate (R01288, EC 2.5.1.-). Catalysed by O-succinylhomoserine sulfhydrylase: DW352_22215.
